L_lactis_3A (DriesClose/Validation-PaRMMoSaHN): NAD phosphorylation and dephosphorylation
Organism: an organism or community that the file does not name
6 reactions and 1 gene.

reaction | equation | compartment | EC | gene rule | PMID
ATP:NAD+ 2'-phosphotransferase | ATP + NAD => H+ + ADP + NADP | cytosol | 2.7.1.23 | EABAIN_02040 | -
NAD kinase (GTP) | NAD + GTP => H+ + NADP + GDP | cytosol | 2.7.1.23 | EABAIN_02040 | -
NAD kinase (dATP) | NAD + dATP => H+ + NADP + dADP | cytosol | 2.7.1.23 | EABAIN_02040 | -
NAD kinase (dGTP) | NAD + dGTP => H+ + NADP + dGDP | cytosol | 2.7.1.23 | EABAIN_02040 | -
NAD kinase (dCTP) | NAD + dCTP => H+ + NADP + dCDP | cytosol | 2.7.1.23 | EABAIN_02040 | -
NAD kinase (dTTP) | NAD + TTP => H+ + NADP + dTDP | cytosol | 2.7.1.23 | EABAIN_02040 | -